One subsystem of BP (cumbof/muODE), a genome-scale metabolic model of an organism or community that the file does not name: 6 reactions and 4 genes.

- Adenylosuccinate <-> AMP + Fumarate in the cytosol. N6-(1,2-dicarboxyethyl)AMP AMP-lyase (fumarate-forming) (EC 4.3.2.2), encoded by ABXX02000001_1_11.
- SAICAR <-> H+ + Fumarate + AICAR in the cytosol. 1-(5'-Phosphoribosyl)-5-amino-4-(N-succinocarboxamide)-imidazole AMP-lyase (EC 4.3.2.2), encoded by ABXX02000001_1_11.
- 10-Formyltetrahydrofolate + AICAR <-> Tetrahydrofolate + FAICAR in the cytosol. 10-Formyltetrahydrofolate:5'-phosphoribosyl-5-amino-4-imidazolecarboxamide formyltransferase (EC 2.1.2.3), encoded by ABXX02000003_1_289.
- H2O + IMP <-> FAICAR in the cytosol. IMP 1,2-hydrolase (decyclizing) (EC 3.5.4.10), encoded by ABXX02000003_1_289.
- ATP + H2CO3 + AIR -> H+ + ADP + Phosphate + 5'-Phosphoribosyl-4-carboxy-5-aminoimidazole in the cytosol. NCAIR synthetase and NCAIR mutase (EC 6.3.4.18), encoded by ABXX02000001_1_59.
- ATP + L-Aspartate + 5'-Phosphoribosyl-4-carboxy-5-aminoimidazole -> H+ + ADP + Phosphate + SAICAR in the cytosol. 1-(5-Phosphoribosyl)-5-amino-4-carboxyimidazole:L-aspartate ligase (ADP-forming) (EC 6.3.2.6), encoded by ABXX02000001_1_44.

Subsystem: IMPSYN-HIGH-HCO3